Pathway: Fatty acid metabolism - Dissulfurimicrobium hydrothermale
KEGG pathway dhr01212
Organism: Dissulfurimicrobium hydrothermale (Prokaryotes > Bacteria > Deltaproteobacteria > Dissulfurimicrobium)
Genes are placed on KEGG's reference pathway by orthology. The organism may not use every step.
Class: Pathway map

## Fatty acid biosynthesis, initiation (module M00082, partly present)
1. Acetyl-CoA => Malonyl-CoA. ATP + Acetyl-CoA + HCO3- <=> ADP + Orthophosphate + Malonyl-CoA (R00742, EC 6.4.1.2). Catalysed by acetyl-CoA carboxylase, biotin carboxylase subunit: LGS26_05420; acetyl-CoA carboxylase carboxyl transferase subunit alpha: LGS26_03185.
2. Malonyl-CoA => Malonyl-[acyl-carrier protein]. Malonyl-CoA + Acyl-carrier protein <=> CoA + Malonyl-[acyl-carrier protein] (R01626, EC 2.3.1.39). Catalysed by [acyl-carrier-protein] S-malonyltransferase: fabD (LGS26_01775).
3. From the substrate of step 1: Acetyl-CoA => Acetyl-[acyl-carrier protein]. Reaction R01624. No gene is listed for this step.
4. Acetyl-[acyl-carrier protein] + Malonyl-[acyl-carrier protein] => Acetoacetyl-[acp]. Acetyl-[acyl-carrier protein] + Malonyl-[acyl-carrier protein] <=> Acetoacetyl-[acp] + CO2 + Acyl-carrier protein (R04355, EC 2.3.1.179). Catalysed by 3-oxoacyl-[acyl-carrier-protein] synthase II: fabF (LGS26_04905), fabF (LGS26_06370).
  Alternative to steps 3-4: Acetyl-CoA + Malonyl-[acyl-carrier protein] => Acetoacetyl-[acp]. Acetyl-CoA + Malonyl-[acyl-carrier protein] <=> Acetoacetyl-[acp] + CoA + CO2 (R10707, EC 2.3.1.180). Catalysed by 3-oxoacyl-[acyl-carrier-protein] synthase III: LGS26_04875.

## Further reactions
  Acetoacetyl-[acp] => (3R)-3-Hydroxybutanoyl-[acyl-carrier protein]. (3R)-3-Hydroxybutanoyl-[acyl-carrier protein] + NADP+ <=> Acetoacetyl-[acp] + NADPH + H+ (R04533, EC 1.1.1.100). Catalysed by 3-oxoacyl-[acyl-carrier protein] reductase: LGS26_03505, fabG (LGS26_04895).
  (3R)-3-Hydroxybutanoyl-[acyl-carrier protein] => But-2-enoyl-[acyl-carrier protein]. (3R)-3-Hydroxybutanoyl-[acyl-carrier protein] <=> But-2-enoyl-[acyl-carrier protein] + H2O (R04428, EC 4.2.1.59). Catalysed by 3-hydroxyacyl-[acyl-carrier-protein] dehydratase: fabZ (LGS26_00190).
  Butyryl-[acp] + Malonyl-[acyl-carrier protein] => 3-Oxohexanoyl-[acp]. Butyryl-[acp] + Malonyl-[acyl-carrier protein] <=> 3-Oxohexanoyl-[acp] + CO2 + Acyl-carrier protein (R04952, EC 2.3.1.179). Catalysed by 3-oxoacyl-[acyl-carrier-protein] synthase II: fabF.
  3-Oxohexanoyl-[acp] => (3R)-3-Hydroxyhexanoyl-[acyl-carrier protein]. (3R)-3-Hydroxyhexanoyl-[acyl-carrier protein] + NADP+ <=> 3-Oxohexanoyl-[acp] + NADPH + H+ (R04953, EC 1.1.1.100). Catalysed by 3-oxoacyl-[acyl-carrier protein] reductase: LGS26_03505, fabG.
  (3R)-3-Hydroxyhexanoyl-[acyl-carrier protein] => trans-Hex-2-enoyl-[acp]. (3R)-3-Hydroxyhexanoyl-[acyl-carrier protein] <=> trans-Hex-2-enoyl-[acp] + H2O (R04954, EC 4.2.1.59). Catalysed by 3-hydroxyacyl-[acyl-carrier-protein] dehydratase: fabZ.
  Hexanoyl-[acp] + Malonyl-[acyl-carrier protein] => 3-Oxooctanoyl-[acp]. Hexanoyl-[acp] + Malonyl-[acyl-carrier protein] <=> 3-Oxooctanoyl-[acp] + CO2 + Acyl-carrier protein (R04957, EC 2.3.1.179). Catalysed by 3-oxoacyl-[acyl-carrier-protein] synthase II: fabF.
  3-Oxooctanoyl-[acp] => (3R)-3-Hydroxyoctanoyl-[acyl-carrier protein]. (3R)-3-Hydroxyoctanoyl-[acyl-carrier protein] + NADP+ <=> 3-Oxooctanoyl-[acp] + NADPH + H+ (R04536, EC 1.1.1.100). Catalysed by 3-oxoacyl-[acyl-carrier protein] reductase: LGS26_03505, fabG.
  (3R)-3-Hydroxyoctanoyl-[acyl-carrier protein] => trans-Oct-2-enoyl-[acp]. (3R)-3-Hydroxyoctanoyl-[acyl-carrier protein] <=> trans-Oct-2-enoyl-[acp] + H2O (R04537, EC 4.2.1.59). Catalysed by 3-hydroxyacyl-[acyl-carrier-protein] dehydratase: fabZ.
  Octanoyl-[acp] + Malonyl-[acyl-carrier protein] => 3-Oxodecanoyl-[acp]. Octanoyl-[acp] + Malonyl-[acyl-carrier protein] <=> 3-Oxodecanoyl-[acp] + CO2 + Acyl-carrier protein (R04960, EC 2.3.1.179). Catalysed by 3-oxoacyl-[acyl-carrier-protein] synthase II: fabF.
  3-Oxodecanoyl-[acp] => (3R)-3-Hydroxydecanoyl-[acyl-carrier protein]. (3R)-3-Hydroxydecanoyl-[acyl-carrier protein] + NADP+ <=> 3-Oxodecanoyl-[acp] + NADPH (R04534, EC 1.1.1.100). Catalysed by 3-oxoacyl-[acyl-carrier protein] reductase: LGS26_03505, fabG.
  (3R)-3-Hydroxydecanoyl-[acyl-carrier protein] => trans-Dec-2-enoyl-[acp]. (3R)-3-Hydroxydecanoyl-[acyl-carrier protein] <=> trans-Dec-2-enoyl-[acp] + H2O (R04535, EC 4.2.1.59). Catalysed by 3-hydroxyacyl-[acyl-carrier-protein] dehydratase: fabZ.
  Decanoyl-[acp] + Malonyl-[acyl-carrier protein] => 3-Oxododecanoyl-[acp]. Decanoyl-[acp] + Malonyl-[acyl-carrier protein] <=> 3-Oxododecanoyl-[acp] + CO2 + Acyl-carrier protein (R04963, EC 2.3.1.179). Catalysed by 3-oxoacyl-[acyl-carrier-protein] synthase II: fabF.
  3-Oxododecanoyl-[acp] => (3R)-3-Hydroxydodecanoyl-[acyl-carrier protein]. (3R)-3-Hydroxydodecanoyl-[acyl-carrier protein] + NADP+ <=> 3-Oxododecanoyl-[acp] + NADPH + H+ (R04964, EC 1.1.1.100). Catalysed by 3-oxoacyl-[acyl-carrier protein] reductase: LGS26_03505, fabG.
  (3R)-3-Hydroxydodecanoyl-[acyl-carrier protein] => trans-Dodec-2-enoyl-[acp]. (3R)-3-Hydroxydodecanoyl-[acyl-carrier protein] <=> trans-Dodec-2-enoyl-[acp] + H2O (R04965, EC 4.2.1.59). Catalysed by 3-hydroxyacyl-[acyl-carrier-protein] dehydratase: fabZ.
  Dodecanoyl-[acyl-carrier protein] + Malonyl-[acyl-carrier protein] => 3-Oxotetradecanoyl-[acp]. Dodecanoyl-[acyl-carrier protein] + Malonyl-[acyl-carrier protein] <=> 3-Oxotetradecanoyl-[acp] + CO2 + Acyl-carrier protein (R04726, EC 2.3.1.179). Catalysed by 3-oxoacyl-[acyl-carrier-protein] synthase II: fabF.
  3-Oxotetradecanoyl-[acp] => (3R)-3-Hydroxytetradecanoyl-[acyl-carrier protein]. (3R)-3-Hydroxytetradecanoyl-[acyl-carrier protein] + NADP+ <=> 3-Oxotetradecanoyl-[acp] + NADPH + H+ (R04566, EC 1.1.1.100). Catalysed by 3-oxoacyl-[acyl-carrier protein] reductase: LGS26_03505, fabG.
  (3R)-3-Hydroxytetradecanoyl-[acyl-carrier protein] => trans-Tetradec-2-enoyl-[acp]. (3R)-3-Hydroxytetradecanoyl-[acyl-carrier protein] <=> trans-Tetradec-2-enoyl-[acp] + H2O (R04568, EC 4.2.1.59). Catalysed by 3-hydroxyacyl-[acyl-carrier-protein] dehydratase: fabZ.
  Tetradecanoyl-[acp] + Malonyl-[acyl-carrier protein] => 3-Oxohexadecanoyl-[acp]. Tetradecanoyl-[acp] + Malonyl-[acyl-carrier protein] <=> 3-Oxohexadecanoyl-[acp] + CO2 + Acyl-carrier protein (R04968, EC 2.3.1.179). Catalysed by 3-oxoacyl-[acyl-carrier-protein] synthase II: fabF.
  3-Oxohexadecanoyl-[acp] => (3R)-3-Hydroxypalmitoyl-[acyl-carrier protein]. (3R)-3-Hydroxypalmitoyl-[acyl-carrier protein] + NADP+ <=> 3-Oxohexadecanoyl-[acp] + NADPH + H+ (R04543, EC 1.1.1.100). Catalysed by 3-oxoacyl-[acyl-carrier protein] reductase: LGS26_03505, fabG.
  (3R)-3-Hydroxypalmitoyl-[acyl-carrier protein] => trans-Hexadec-2-enoyl-[acp]. (3R)-3-Hydroxypalmitoyl-[acyl-carrier protein] <=> trans-Hexadec-2-enoyl-[acp] + H2O (R04544, EC 4.2.1.59). Catalysed by 3-hydroxyacyl-[acyl-carrier-protein] dehydratase: fabZ.
  Hexadecanoic acid => Palmitoyl-CoA. ATP + Hexadecanoic acid + CoA <=> AMP + Palmitoyl-CoA + Diphosphate (R01280, EC 6.2.1.3). Catalysed by long-chain-fatty-acid---CoA ligase: LGS26_09155.
  Hexadecanoyl-[acp] => 3-Oxostearoyl-[acp]. Hexadecanoyl-[acp] + Malonyl-[acyl-carrier protein] <=> 3-Oxostearoyl-[acp] + Acyl-carrier protein + CO2 (R07762, EC 2.3.1.179). Catalysed by 3-oxoacyl-[acyl-carrier-protein] synthase II: fabF.
  3-Oxostearoyl-[acp] => (3R)-3-Hydroxyoctadecanoyl-[acyl-carrier protein]. 3-Oxostearoyl-[acp] + NADPH + H+ <=> (3R)-3-Hydroxyoctadecanoyl-[acyl-carrier protein] + NADP+ (R07763, EC 1.1.1.100). Catalysed by 3-oxoacyl-[acyl-carrier protein] reductase: LGS26_03505, fabG.
  (3R)-3-Hydroxyoctadecanoyl-[acyl-carrier protein] => (2E)-Octadecenoyl-[acp]. (3R)-3-Hydroxyoctadecanoyl-[acyl-carrier protein] <=> (2E)-Octadecenoyl-[acp] + H2O (R07764, EC 2.3.1.-, 4.2.1.-). Catalysed by 3-hydroxyacyl-[acyl-carrier-protein] dehydratase: fabZ.

## Modules complete in this genome
  beta-Oxidation, acyl-CoA synthesis (M00086)

## Related pathways
  Citrate cycle (TCA cycle)
